Cellulose Metabolism in an organism or community that the file does not name
Subsystem of universe_cyanobacteria (cdanielmachado/carveme), a genome-scale metabolic model of an organism or community that the file does not name. It holds 3 reactions.
The model file names no subsystems; reactions are grouped by the subsystem or pathway that their identifiers have in BiGG, VMH, KEGG or MetaCyc, so a group may be only a fragment of its pathway.

1. Celluase (CELASE1)
   Cellulose (n=4 repeating units) + H2O -> 2 Cellobiose  (cytosol)

2. Cellobiose phosphorylase (CEPA), EC 2.4.1.20
   Cellobiose + Phosphate <-> D-Glucose 1-phosphate + D-Glucose  (cytosol)

3. Celluase (CELASE2)
   Cellulose (n=6 repeating units) + 2 H2O -> 3 Cellobiose  (cytosol)